A KEGG organism pathway
Organism: Salmonella enterica subsp. enterica serovar Choleraesuis (Prokaryotes > Bacteria > Enterobacteria > Salmonella)
Genes are placed on KEGG's reference pathway by orthology. The organism may not use every step.

Reactions
  L-Aspartate => 4-Phospho-L-aspartate. ATP + L-Aspartate <=> ADP + 4-Phospho-L-aspartate (R00480, EC 2.7.2.4). Catalysed by aspartate kinase: SCH_4099; bifunctional aspartokinase / homoserine dehydrogenase 1: thrA (SCH_0002); bifunctional aspartokinase / homoserine dehydrogenase 2: metL (SCH_3992).
  Sulfate => Adenylyl sulfate. ATP + Sulfate <=> Diphosphate + Adenylyl sulfate (R00529, EC 2.7.7.4). Catalysed by sulfate adenylyltransferase subunit 1: cysN (SCH_2866); sulfate adenylyltransferase subunit 2: cysD (SCH_2867).
  Pyruvate + L-Aspartate 4-semialdehyde => (2S,4S)-4-Hydroxy-2,3,4,5-tetrahydrodipicolinate. L-Aspartate 4-semialdehyde + Pyruvate <=> (2S,4S)-4-Hydroxy-2,3,4,5-tetrahydrodipicolinate + H2O (R10147, EC 4.3.3.7). Catalysed by 4-hydroxy-tetrahydrodipicolinate synthase: dapA (SCH_2484).
  (2S,4S)-4-Hydroxy-2,3,4,5-tetrahydrodipicolinate => 2,3,4,5-Tetrahydrodipicolinate. 2,3,4,5-Tetrahydrodipicolinate + NAD+ + H2O <=> (2S,4S)-4-Hydroxy-2,3,4,5-tetrahydrodipicolinate + NADH + H+ (R04198, EC 1.17.1.8). Catalysed by 4-hydroxy-tetrahydrodipicolinate reductase: dapB (SCH_0058).
  (2S,4S)-4-Hydroxy-2,3,4,5-tetrahydrodipicolinate => 2,3,4,5-Tetrahydrodipicolinate. 2,3,4,5-Tetrahydrodipicolinate + NADP+ + H2O <=> (2S,4S)-4-Hydroxy-2,3,4,5-tetrahydrodipicolinate + NADPH + H+ (R04199, EC 1.17.1.8). Catalysed by 4-hydroxy-tetrahydrodipicolinate reductase: dapB.

Other genes on the map
  asd (SCH_3469): aspartate-semialdehyde dehydrogenase [K00133; EC 1.2.1.11]

The pathway described above: Monobactam biosynthesis - Salmonella enterica subsp. enterica serovar Choleraesuis
KEGG pathway sec00261
Class: Metabolism > Biosynthesis of other secondary metabolites
